# Biosynthesis of amino acids - Pandoraea pnomenusa 3kgm
KEGG pathway ppk01230
Organism: Pandoraea pnomenusa 3kgm (Prokaryotes > Bacteria > Betaproteobacteria > Pandoraea)
Projected from a reference pathway through KEGG orthologs, so not all of it need apply to this organism.
Class: Pathway map

This map presents a modular architecture of the biosynthesis pathways of twenty amino acids, which may be viewed as consisting of the core part and its extensions. The core part is the KEGG module for conversion of three-carbon compounds from glyceraldehyde-3P to pyruvate, together with the pathways around serine and glycine. This KEGG module is the most conserved one in the KEGG MODULE database and is found in almost all the completely sequenced genomes. The extensions are the pathways containing the reaction modules RM001, RM033, RM032, and RM002 for biosynthesis of branched-chain amino acids (left) and basic amino acids (bottom), and the pathways for biosynthesis of histidine and aromatic amino acids (top right). It is interesting to note that the so-called essential amino acids that cannot be synthesized in human and other organisms generally appear in these extensions. Furthermore, the bottom extension of basic amino acids appears to be most divergent containing multiple pathways for lysine biosynthesis and multiple gene sets for arginine biosynthesis.

## Valine/isoleucine biosynthesis, pyruvate => valine / 2-oxobutanoate => isoleucine (module M00019, complete in this genome)
(1) Pyruvate => (S)-2-Acetolactate. (S)-2-Acetolactate + CO2 <=> 2 Pyruvate (R00226, EC 2.2.1.6). Catalysed by acetolactate synthase I/II/III large subunit: U875_08985, U875_10640, U875_18040; acetolactate synthase I/III small subunit: U875_08990.
(2) (S)-2-Acetolactate <=> 3-Hydroxy-3-methyl-2-oxobutanoic acid (R05071, EC 1.1.1.86). Catalysed by ketol-acid reductoisomerase: U875_08995.
(3) 3-Hydroxy-3-methyl-2-oxobutanoic acid => (R)-2,3-Dihydroxy-3-methylbutanoate. (R)-2,3-Dihydroxy-3-methylbutanoate + NADP+ <=> 3-Hydroxy-3-methyl-2-oxobutanoic acid + NADPH + H+ (R04440, EC 1.1.1.86). Catalysed by ketol-acid reductoisomerase: U875_08995.
- Alternative to steps 2-3: (S)-2-Acetolactate => (R)-2,3-Dihydroxy-3-methylbutanoate. (R)-2,3-Dihydroxy-3-methylbutanoate + NADP+ <=> (S)-2-Acetolactate + NADPH + H+ (R04439, EC 1.1.1.86). Catalysed by ketol-acid reductoisomerase: U875_08995.
(4) (R)-2,3-Dihydroxy-3-methylbutanoate => 3-Methyl-2-oxobutanoic acid. (R)-2,3-Dihydroxy-3-methylbutanoate <=> 3-Methyl-2-oxobutanoic acid + H2O (R04441, EC 4.2.1.9). Catalysed by dihydroxy-acid dehydratase: U875_08285, U875_17840, U875_17845.
(5) 3-Methyl-2-oxobutanoic acid <=> L-Valine. L-Valine + 2-Oxoglutarate <=> 3-Methyl-2-oxobutanoic acid + L-Glutamate (R01214, EC 2.6.1.42). Catalysed by branched-chain amino acid aminotransferase: U875_20545.
(6) New starting compound: 2-Oxobutanoate => (S)-2-Aceto-2-hydroxybutanoate. Pyruvate + 2-Oxobutanoate <=> (S)-2-Aceto-2-hydroxybutanoate + CO2 (R08648, EC 2.2.1.6). Catalysed by acetolactate synthase I/II/III large subunit: U875_08985, U875_10640, U875_18040; acetolactate synthase I/III small subunit: U875_08990.
(7) (S)-2-Aceto-2-hydroxybutanoate <=> (R)-3-Hydroxy-3-methyl-2-oxopentanoate (R05069, EC 1.1.1.86). Catalysed by ketol-acid reductoisomerase: U875_08995.
(8) (R)-3-Hydroxy-3-methyl-2-oxopentanoate => (R)-2,3-Dihydroxy-3-methylpentanoate. (R)-2,3-Dihydroxy-3-methylpentanoate + NADP+ <=> (R)-3-Hydroxy-3-methyl-2-oxopentanoate + NADPH + H+ (R05068, EC 1.1.1.86). Catalysed by ketol-acid reductoisomerase: U875_08995.
(9) (R)-2,3-Dihydroxy-3-methylpentanoate => (S)-3-Methyl-2-oxopentanoic acid. (R)-2,3-Dihydroxy-3-methylpentanoate <=> (S)-3-Methyl-2-oxopentanoic acid + H2O (R05070, EC 4.2.1.9). Catalysed by dihydroxy-acid dehydratase: U875_08285, U875_17840, U875_17845.
(10) (S)-3-Methyl-2-oxopentanoic acid <=> L-Isoleucine. L-Isoleucine + 2-Oxoglutarate <=> (S)-3-Methyl-2-oxopentanoic acid + L-Glutamate (R02199, EC 2.6.1.42). Catalysed by branched-chain amino acid aminotransferase: U875_20545.

## Lysine biosynthesis, succinyl-DAP pathway, aspartate => lysine (module M00016, complete in this genome)
(1) L-Aspartate => 4-Phospho-L-aspartate. ATP + L-Aspartate <=> ADP + 4-Phospho-L-aspartate (R00480, EC 2.7.2.4). Catalysed by aspartate kinase: U875_14715.
(2) 4-Phospho-L-aspartate => L-Aspartate 4-semialdehyde. L-Aspartate 4-semialdehyde + Orthophosphate + NADP+ <=> 4-Phospho-L-aspartate + NADPH + H+ (R02291, EC 1.2.1.11). Catalysed by aspartate-semialdehyde dehydrogenase: U875_14865.
(3) L-Aspartate 4-semialdehyde => (2S,4S)-4-Hydroxy-2,3,4,5-tetrahydrodipicolinate. L-Aspartate 4-semialdehyde + Pyruvate <=> (2S,4S)-4-Hydroxy-2,3,4,5-tetrahydrodipicolinate + H2O (R10147, EC 4.3.3.7). Catalysed by 4-hydroxy-tetrahydrodipicolinate synthase: U875_11190, U875_15215, U875_17410, U875_18165.
(4) (2S,4S)-4-Hydroxy-2,3,4,5-tetrahydrodipicolinate => 2,3,4,5-Tetrahydrodipicolinate. 2,3,4,5-Tetrahydrodipicolinate + NAD+ + H2O <=> (2S,4S)-4-Hydroxy-2,3,4,5-tetrahydrodipicolinate + NADH + H+ (R04198, EC 1.17.1.8). Catalysed by 4-hydroxy-tetrahydrodipicolinate reductase: U875_02330. Alternatively: 2,3,4,5-Tetrahydrodipicolinate + NADP+ + H2O <=> (2S,4S)-4-Hydroxy-2,3,4,5-tetrahydrodipicolinate + NADPH + H+ (R04199, EC 1.17.1.8). Catalysed by 4-hydroxy-tetrahydrodipicolinate reductase: U875_02330.
(5) 2,3,4,5-Tetrahydrodipicolinate => N-Succinyl-2-L-amino-6-oxoheptanedioate. Succinyl-CoA + 2,3,4,5-Tetrahydrodipicolinate + H2O <=> CoA + N-Succinyl-2-L-amino-6-oxoheptanedioate (R04365, EC 2.3.1.117). Catalysed by 2,3,4,5-tetrahydropyridine-2,6-dicarboxylate N-succinyltransferase: U875_13100.
(6) N-Succinyl-2-L-amino-6-oxoheptanedioate => N-Succinyl-LL-2,6-diaminoheptanedioate. N-Succinyl-LL-2,6-diaminoheptanedioate + 2-Oxoglutarate <=> N-Succinyl-2-L-amino-6-oxoheptanedioate + L-Glutamate (R04475, EC 2.6.1.17). Catalysed by acetylornithine/N-succinyldiaminopimelate aminotransferase: argD (U875_04455); N-succinyldiaminopimelate aminotransferase: U875_13095.
(7) N-Succinyl-LL-2,6-diaminoheptanedioate => LL-2,6-Diaminoheptanedioate. N-Succinyl-LL-2,6-diaminoheptanedioate + H2O <=> Succinate + LL-2,6-Diaminoheptanedioate (R02734, EC 3.5.1.18). Catalysed by succinyl-diaminopimelate desuccinylase: U875_13110.
(8) LL-2,6-Diaminoheptanedioate <=> meso-2,6-Diaminoheptanedioate (R02735, EC 5.1.1.7). Catalysed by diaminopimelate epimerase: U875_22585.
(9) meso-2,6-Diaminoheptanedioate => L-Lysine. meso-2,6-Diaminoheptanedioate <=> L-Lysine + CO2 (R00451, EC 4.1.1.20). Catalysed by diaminopimelate decarboxylase: U875_00415.

## Histidine biosynthesis, PRPP => histidine (module M00026, complete in this genome)
(1) 5-Phospho-alpha-D-ribose 1-diphosphate => 1-(5-Phospho-D-ribosyl)-ATP. 1-(5-Phospho-D-ribosyl)-ATP + Diphosphate <=> ATP + 5-Phospho-alpha-D-ribose 1-diphosphate (R01071, EC 2.4.2.17). Catalysed by ATP phosphoribosyltransferase: hisG (U875_00600); ATP phosphoribosyltransferase regulatory subunit: hisZ (U875_14435).
(2) 1-(5-Phospho-D-ribosyl)-ATP => Phosphoribosyl-AMP. 1-(5-Phospho-D-ribosyl)-ATP + H2O <=> Phosphoribosyl-AMP + Diphosphate (R04035, EC 3.6.1.31). Catalysed by phosphoribosyl-ATP pyrophosphohydrolase: U875_00655.
(3) Phosphoribosyl-AMP => 5-(5-Phospho-D-ribosylaminoformimino)-1-(5-phosphoribosyl)-imidazole-4-carboxamide. Phosphoribosyl-AMP + H2O <=> 5-(5-Phospho-D-ribosylaminoformimino)-1-(5-phosphoribosyl)-imidazole-4-carboxamide (R04037, EC 3.5.4.19). Catalysed by phosphoribosyl-AMP cyclohydrolase: U875_00650.
(4) 5-(5-Phospho-D-ribosylaminoformimino)-1-(5-phosphoribosyl)-imidazole-4-carboxamide <=> N-(5'-Phospho-D-1'-ribulosylformimino)-5-amino-1-(5''-phospho-D-ribosyl)-4-imidazolecarboxamide (R04640, EC 5.3.1.16). Catalysed by phosphoribosylformimino-5-aminoimidazole carboxamide ribotide isomerase: U875_00640.
(5) N-(5'-Phospho-D-1'-ribulosylformimino)-5-amino-1-(5''-phospho-D-ribosyl)-4-imidazolecarboxamide => D-erythro-1-(Imidazol-4-yl)glycerol 3-phosphate. N-(5'-Phospho-D-1'-ribulosylformimino)-5-amino-1-(5''-phospho-D-ribosyl)-4-imidazolecarboxamide + L-Glutamine <=> D-erythro-1-(Imidazol-4-yl)glycerol 3-phosphate + 1-(5'-Phosphoribosyl)-5-amino-4-imidazolecarboxamide + L-Glutamate (R04558, EC 4.3.2.10). Catalysed by imidazole glycerol-phosphate synthase subunit HisF: U875_00645; imidazole glycerol-phosphate synthase subunit HisH: hisH (U875_00630).
(6) D-erythro-1-(Imidazol-4-yl)glycerol 3-phosphate => 3-(Imidazol-4-yl)-2-oxopropyl phosphate. D-erythro-1-(Imidazol-4-yl)glycerol 3-phosphate <=> 3-(Imidazol-4-yl)-2-oxopropyl phosphate + H2O (R03457, EC 4.2.1.19). Catalysed by imidazoleglycerol-phosphate dehydratase: U875_00620.
(7) 3-(Imidazol-4-yl)-2-oxopropyl phosphate => L-Histidinol phosphate. L-Histidinol phosphate + 2-Oxoglutarate <=> 3-(Imidazol-4-yl)-2-oxopropyl phosphate + L-Glutamate (R03243, EC 2.6.1.9). Catalysed by histidinol-phosphate aminotransferase: U875_00615, U875_14800.
(8) L-Histidinol phosphate => L-Histidinol. L-Histidinol phosphate + H2O <=> L-Histidinol + Orthophosphate (R03013, EC 3.1.3.15). Catalysed by histidinol-phosphatase: U875_16645; histidinol-phosphatase: U875_04040.
(9) L-Histidinol => L-Histidinal. L-Histidinol + NAD+ <=> L-Histidinal + NADH + H+ (R03012, EC 1.1.1.23). Catalysed by histidinol dehydrogenase: U875_00605.
(10) L-Histidinal => L-Histidine. L-Histidinal + H2O + NAD+ <=> L-Histidine + NADH + H+ (R01163, EC 1.1.1.23). Catalysed by histidinol dehydrogenase: U875_00605.

## Tryptophan biosynthesis, chorismate => tryptophan (module M00023, complete in this genome)
(1) Chorismate => Anthranilate. Chorismate + Ammonia <=> Anthranilate + Pyruvate + H2O (R00985, EC 4.1.3.27). Catalysed by anthranilate synthase component I: U875_01370; anthranilate synthase component II: U875_01330. Alternatively: Chorismate + L-Glutamine <=> Anthranilate + Pyruvate + L-Glutamate (R00986, EC 4.1.3.27). Catalysed by anthranilate synthase component I: U875_01370; anthranilate synthase component II: U875_01330.
(2) Anthranilate => N-(5-Phospho-D-ribosyl)anthranilate. N-(5-Phospho-D-ribosyl)anthranilate + Diphosphate <=> Anthranilate + 5-Phospho-alpha-D-ribose 1-diphosphate (R01073, EC 2.4.2.18). Catalysed by anthranilate phosphoribosyltransferase: trpD (U875_01325).
(3) N-(5-Phospho-D-ribosyl)anthranilate <=> 1-(2-Carboxyphenylamino)-1-deoxy-D-ribulose 5-phosphate (R03509, EC 5.3.1.24). Catalysed by phosphoribosylanthranilate isomerase: U875_14850.
(4) 1-(2-Carboxyphenylamino)-1-deoxy-D-ribulose 5-phosphate => Indoleglycerol phosphate. 1-(2-Carboxyphenylamino)-1-deoxy-D-ribulose 5-phosphate <=> Indoleglycerol phosphate + CO2 + H2O (R03508, EC 4.1.1.48). Catalysed by indole-3-glycerol phosphate synthase: trpC (U875_01320).
(5) Indoleglycerol phosphate => L-Tryptophan. L-Serine + Indoleglycerol phosphate <=> L-Tryptophan + D-Glyceraldehyde 3-phosphate + H2O (R02722, EC 4.2.1.20). Catalysed by tryptophan synthase alpha chain: U875_14835; tryptophan synthase beta chain: U875_14845.

## Ornithine biosynthesis, glutamate => ornithine (module M00028, complete in this genome)
(1) L-Glutamate => N-Acetyl-L-glutamate. Acetyl-CoA + L-Glutamate <=> CoA + N-Acetyl-L-glutamate (R00259, EC 2.3.1.1). Catalysed by glutamate N-acetyltransferase / amino-acid N-acetyltransferase: argJ (U875_01595); amino-acid N-acetyltransferase: U875_13565.
(2) N-Acetyl-L-glutamate => N-Acetyl-L-glutamate 5-phosphate. ATP + N-Acetyl-L-glutamate <=> ADP + N-Acetyl-L-glutamate 5-phosphate (R02649, EC 2.7.2.8). Catalysed by acetylglutamate kinase: U875_22505.
(3) N-Acetyl-L-glutamate 5-phosphate => N-Acetyl-L-glutamate 5-semialdehyde. N-Acetyl-L-glutamate 5-semialdehyde + Orthophosphate + NADP+ <=> N-Acetyl-L-glutamate 5-phosphate + NADPH + H+ (R03443, EC 1.2.1.38). Catalysed by N-acetyl-gamma-glutamyl-phosphate reductase: U875_19575, U875_19895.
(4) N-Acetyl-L-glutamate 5-semialdehyde => N-Acetylornithine. N-Acetylornithine + 2-Oxoglutarate <=> N-Acetyl-L-glutamate 5-semialdehyde + L-Glutamate (R02283, EC 2.6.1.11). Catalysed by acetylornithine/N-succinyldiaminopimelate aminotransferase: argD.
(5) N-Acetylornithine => L-Ornithine. N-Acetylornithine + H2O <=> Acetate + L-Ornithine (R00669, EC 3.5.1.16). Catalysed by acetylornithine deacetylase: U875_10115. Alternatively: N-Acetylornithine + L-Glutamate <=> L-Ornithine + N-Acetyl-L-glutamate (R02282, EC 2.3.1.35). Catalysed by glutamate N-acetyltransferase / amino-acid N-acetyltransferase: argJ.

## Glycolysis, core module involving three-carbon compounds (module M00002, complete in this genome)
(1) Glycerone phosphate <=> D-Glyceraldehyde 3-phosphate. D-Glyceraldehyde 3-phosphate <=> Glycerone phosphate (R01015, EC 5.3.1.1). Catalysed by triosephosphate isomerase (TIM): U875_15160.
(2) D-Glyceraldehyde 3-phosphate <=> 3-Phospho-D-glyceroyl phosphate. D-Glyceraldehyde 3-phosphate + Orthophosphate + NAD+ <=> 3-Phospho-D-glyceroyl phosphate + NADH + H+ (R01061, EC 1.2.1.12). Catalysed by glyceraldehyde 3-phosphate dehydrogenase (phosphorylating): gapA (U875_02310).
(3) 3-Phospho-D-glyceroyl phosphate <=> 3-Phospho-D-glycerate. ATP + 3-Phospho-D-glycerate <=> ADP + 3-Phospho-D-glyceroyl phosphate (R01512, EC 2.7.2.3). Catalysed by phosphoglycerate kinase: U875_05950.
(4) 3-Phospho-D-glycerate <=> 2-Phospho-D-glycerate. 2-Phospho-D-glycerate <=> 3-Phospho-D-glycerate (R01518, EC 5.4.2.11). Catalysed by 2,3-bisphosphoglycerate-dependent phosphoglycerate mutase: gpmA (U875_21230); 2,3-bisphosphoglycerate-dependent phosphoglycerate mutase: U875_19530.
(5) 2-Phospho-D-glycerate <=> Phosphoenolpyruvate. 2-Phospho-D-glycerate <=> Phosphoenolpyruvate + H2O (R00658, EC 4.2.1.11). Catalysed by enolase 1/2/3: eno (U875_15275).
(6) Phosphoenolpyruvate => Pyruvate. ATP + Pyruvate <=> ADP + Phosphoenolpyruvate (R00200, EC 2.7.1.40). Catalysed by pyruvate kinase: U875_05955.

## Threonine biosynthesis, aspartate => homoserine => threonine (module M00018, complete in this genome)
(1) L-Aspartate => 4-Phospho-L-aspartate. Reaction R00480 (U875_14715), as in step 1 of module M00016.
(2) 4-Phospho-L-aspartate => L-Aspartate 4-semialdehyde. Reaction R02291 (U875_14865), as in step 2 of module M00016.
(3) L-Aspartate 4-semialdehyde => L-Homoserine. L-Homoserine + NAD+ <=> L-Aspartate 4-semialdehyde + NADH + H+ (R01773, EC 1.1.1.3). Catalysed by homoserine dehydrogenase: U875_13275. Alternatively: L-Homoserine + NADP+ <=> L-Aspartate 4-semialdehyde + NADPH + H+ (R01775, EC 1.1.1.3). Catalysed by homoserine dehydrogenase: U875_13275.
(4) L-Homoserine => O-Phospho-L-homoserine. ATP + L-Homoserine <=> ADP + O-Phospho-L-homoserine (R01771, EC 2.7.1.39). Catalysed by homoserine kinase type II: U875_07945.
(5) O-Phospho-L-homoserine => L-Threonine. O-Phospho-L-homoserine + H2O <=> L-Threonine + Orthophosphate (R01466, EC 4.2.3.1). Catalysed by threonine synthase: U875_13270.

## Pentose phosphate pathway, non-oxidative phase, fructose-6P => ribose-5P (module M00007, complete in this genome)
(1) D-Fructose 6-phosphate + D-Glyceraldehyde 3-phosphate <=> D-Erythrose 4-phosphate + D-Xylulose 5-phosphate (R01067, EC 2.2.1.1). Catalysed by transketolase: U875_02305.
(2) D-Erythrose 4-phosphate + D-Fructose 6-phosphate <=> Sedoheptulose 7-phosphate + D-Glyceraldehyde 3-phosphate. Sedoheptulose 7-phosphate + D-Glyceraldehyde 3-phosphate <=> D-Erythrose 4-phosphate + D-Fructose 6-phosphate (R08575, EC 2.2.1.2). Catalysed by transaldolase: U875_13585.
(3) Sedoheptulose 7-phosphate + D-Glyceraldehyde 3-phosphate <=> D-Ribose 5-phosphate + D-Xylulose 5-phosphate (R01641, EC 2.2.1.1). Catalysed by transketolase: U875_02305.
(4) D-Xylulose 5-phosphate <=> D-Ribulose 5-phosphate. D-Ribulose 5-phosphate <=> D-Xylulose 5-phosphate (R01529, EC 5.1.3.1). Catalysed by ribulose-phosphate 3-epimerase: U875_01380.
(5) D-Ribulose 5-phosphate <=> D-Ribose 5-phosphate. D-Ribose 5-phosphate <=> D-Ribulose 5-phosphate (R01056, EC 5.3.1.6). Catalysed by ribose 5-phosphate isomerase A: U875_13580.

## Serine biosynthesis, glycerate-3P => serine (module M00020, complete in this genome)
(1) 3-Phospho-D-glycerate <=> 3-Phosphonooxypyruvate. 3-Phospho-D-glycerate + NAD+ <=> 3-Phosphonooxypyruvate + NADH + H+ (R01513, EC 1.1.1.95). Catalysed by D-3-phosphoglycerate dehydrogenase / 2-oxoglutarate reductase: U875_23000.
(2) 3-Phosphonooxypyruvate <=> O-Phospho-L-serine. O-Phospho-L-serine + 2-Oxoglutarate <=> 3-Phosphonooxypyruvate + L-Glutamate (R04173, EC 2.6.1.52). Catalysed by phosphoserine aminotransferase: U875_17760.
(3) O-Phospho-L-serine => L-Serine. O-Phospho-L-serine + H2O <=> L-Serine + Orthophosphate (R00582, EC 3.1.3.3). Catalysed by phosphoserine phosphatase: U875_10080.

## Phenylalanine biosynthesis, chorismate => phenylpyruvate => phenylalanine (module M00024, complete in this genome)
(1) Chorismate <=> Prephenate (R01715, EC 5.4.99.5). Catalysed by chorismate mutase / prephenate dehydratase: U875_17755.
(2) Prephenate => Phenylpyruvate. Prephenate <=> Phenylpyruvate + H2O + CO2 (R01373, EC 4.2.1.51, 4.2.1.91). Catalysed by cyclohexadienyl dehydratase: U875_24330; chorismate mutase / prephenate dehydratase: U875_17755.
(3) Phenylpyruvate => L-Phenylalanine. L-Phenylalanine + 2-Oxoglutarate <=> Phenylpyruvate + L-Glutamate (R00694, EC 2.6.1.57, 2.6.1.9). Catalysed by histidinol-phosphate aminotransferase: U875_00615, U875_14800; aromatic-amino-acid transaminase: U875_00155, U875_15470, U875_20250.

## Tyrosine biosynthesis, chorismate => HPP => tyrosine (module M00025, complete in this genome)
(1) Chorismate => Prephenate. Reaction R01715 (U875_17755), as in step 1 of module M00024.
(2) Prephenate => 3-(4-Hydroxyphenyl)pyruvate. Prephenate + NAD+ <=> 3-(4-Hydroxyphenyl)pyruvate + CO2 + NADH + H+ (R01728, EC 1.3.1.12). Catalysed by prephenate dehydrogenase: U875_26600.
(3) 3-(4-Hydroxyphenyl)pyruvate => L-Tyrosine. L-Tyrosine + 2-Oxoglutarate <=> 3-(4-Hydroxyphenyl)pyruvate + L-Glutamate (R00734, EC 2.6.1.57, 2.6.1.9). Catalysed by histidinol-phosphate aminotransferase: U875_00615, U875_14800; aromatic-amino-acid transaminase: U875_00155, U875_15470, U875_20250.

## Citrate cycle, first carbon oxidation, oxaloacetate => 2-oxoglutarate (module M00010, complete in this genome)
(1) Oxaloacetate + Acetyl-CoA => Citrate. Citrate + CoA <=> Acetyl-CoA + H2O + Oxaloacetate (R00351, EC 2.3.3.1, 2.3.3.5). Catalysed by citrate synthase: U875_12095, gltA (U875_14890); 2-methylcitrate synthase: U875_08335.
(2) Citrate => Isocitrate. Citrate <=> cis-Aconitate + H2O (R01325, EC 4.2.1.3). Catalysed by aconitate hydratase 2 / 2-methylisocitrate dehydratase: U875_08645; aconitate hydratase A / 2-methylisocitrate dehydratase: acnA (U875_14935). Then: Isocitrate <=> cis-Aconitate + H2O (R01900, EC 4.2.1.3). Catalysed by aconitate hydratase 2 / 2-methylisocitrate dehydratase: U875_08645; aconitate hydratase A / 2-methylisocitrate dehydratase: acnA. Alternatively: Citrate <=> Isocitrate (R01324, EC 4.2.1.3). Catalysed by aconitate hydratase 2 / 2-methylisocitrate dehydratase: U875_08645; aconitate hydratase A / 2-methylisocitrate dehydratase: acnA.
(3) Isocitrate => 2-Oxoglutarate. Isocitrate + NADP+ <=> Oxalosuccinate + NADPH + H+ (R01899, EC 1.1.1.42). Catalysed by isocitrate dehydrogenase: U875_04265, U875_07315. Then: Oxalosuccinate <=> 2-Oxoglutarate + CO2 (R00268, EC 1.1.1.42). Catalysed by isocitrate dehydrogenase: U875_04265, U875_07315. Alternatively: Isocitrate + NADP+ <=> 2-Oxoglutarate + CO2 + NADPH + H+ (R00267, EC 1.1.1.42). Catalysed by isocitrate dehydrogenase: U875_04265, U875_07315.

## Proline biosynthesis, glutamate => proline (module M00015, complete in this genome)
(1) L-Glutamate => L-Glutamyl 5-phosphate. ATP + L-Glutamate <=> ADP + L-Glutamyl 5-phosphate (R00239, EC 2.7.2.11). Catalysed by glutamate 5-kinase: U875_02070.
(2) L-Glutamyl 5-phosphate => L-Glutamate 5-semialdehyde. L-Glutamate 5-semialdehyde + Orthophosphate + NADP+ <=> L-Glutamyl 5-phosphate + NADPH + H+ (R03313, EC 1.2.1.41). Catalysed by glutamate-5-semialdehyde dehydrogenase: U875_02350.
(3) L-Glutamate 5-semialdehyde => (S)-1-Pyrroline-5-carboxylate. L-Glutamate 5-semialdehyde <=> (S)-1-Pyrroline-5-carboxylate + H2O (R03314). Non-enzymatic.
(4) (S)-1-Pyrroline-5-carboxylate => L-Proline. L-Proline + NADP+ <=> (S)-1-Pyrroline-5-carboxylate + NADPH + H+ (R01251, EC 1.5.1.2). Catalysed by pyrroline-5-carboxylate reductase: U875_03855.

## Arginine biosynthesis, ornithine => arginine (module M00844, complete in this genome)
(1) Carbamoyl phosphate + L-Ornithine => L-Citrulline. Carbamoyl phosphate + L-Ornithine <=> Orthophosphate + L-Citrulline (R01398, EC 2.1.3.3). Catalysed by ornithine carbamoyltransferase: U875_04165.
(2) L-Citrulline + L-Aspartate => N-(L-Arginino)succinate. ATP + L-Citrulline + L-Aspartate <=> AMP + Diphosphate + N-(L-Arginino)succinate (R01954, EC 6.3.4.5). Catalysed by argininosuccinate synthase: U875_21955.
(3) N-(L-Arginino)succinate => L-Arginine + Fumarate. N-(L-Arginino)succinate <=> Fumarate + L-Arginine (R01086, EC 4.3.2.1). Catalysed by argininosuccinate lyase: U875_17485, U875_19935.

## Methionine biosynthesis, aspartate => homoserine => methionine (module M00017, partly present)
(1) L-Aspartate => 4-Phospho-L-aspartate. Reaction R00480 (U875_14715), as in step 1 of module M00016.
(2) 4-Phospho-L-aspartate => L-Aspartate 4-semialdehyde. Reaction R02291 (U875_14865), as in step 2 of module M00016.
(3) L-Aspartate 4-semialdehyde => L-Homoserine. Reaction R01773 (U875_13275), as in step 3 of module M00018. Alternatively: Reaction R01775 (U875_13275), as in step 3 of module M00018.
(4) L-Homoserine => O-Succinyl-L-homoserine. Succinyl-CoA + L-Homoserine <=> CoA + O-Succinyl-L-homoserine (R01777, EC 2.3.1.46). Catalysed by homoserine O-acetyltransferase/O-succinyltransferase: metX (U875_22370).
(5) O-Succinyl-L-homoserine => L-Cystathionine. Reaction R03260. No gene is listed for this step.
(6) From the product of step 3: L-Homoserine => O-Phospho-L-homoserine. Reaction R01771 (U875_07945), as in step 4 of module M00018.
(7) O-Phospho-L-homoserine => L-Cystathionine. Reaction R13363. No gene is listed for this step.
(8) L-Cystathionine => L-Homocysteine. L-Cystathionine + H2O <=> L-Homocysteine + Ammonia + Pyruvate (R01286, EC 4.4.1.13). Catalysed by cysteine-S-conjugate beta-lyase: U875_10065, U875_23365.
(9) L-Homocysteine => L-Methionine. 5-Methyltetrahydrofolate + L-Homocysteine <=> Tetrahydrofolate + L-Methionine (R00946, EC 2.1.1.13). Catalysed by 5-methyltetrahydrofolate--homocysteine methyltransferase: U875_21540. Alternatively: 5-Methyltetrahydropteroyltri-L-glutamate + L-Homocysteine <=> Tetrahydropteroyltri-L-glutamate + L-Methionine (R04405, EC 2.1.1.14). Catalysed by 5-methyltetrahydropteroyltriglutamate--homocysteine methyltransferase: U875_12155.

## Arginine biosynthesis, glutamate => acetylcitrulline => arginine (module M00845, partly present)
(1) L-Glutamate => N-Acetyl-L-glutamate. Reaction R00259 (argJ, U875_13565), as in step 1 of module M00028.
(2) N-Acetyl-L-glutamate => N-Acetyl-L-glutamate 5-phosphate. Reaction R02649 (U875_22505), as in step 2 of module M00028.
(3) N-Acetyl-L-glutamate 5-phosphate => N-Acetyl-L-glutamate 5-semialdehyde. Reaction R03443 (U875_19575, U875_19895), as in step 3 of module M00028.
(4) N-Acetyl-L-glutamate 5-semialdehyde => N-Acetylornithine. Reaction R02283 (argD), as in step 4 of module M00028.
(5) N-Acetylornithine + Carbamoyl phosphate => N-Acetyl-L-citrulline. Carbamoyl phosphate + N-Acetylornithine <=> Orthophosphate + N-Acetyl-L-citrulline (R07245, EC 2.1.3.9). Catalysed by N-acetylornithine carbamoyltransferase: U875_26890.
(6) N-Acetyl-L-citrulline => L-Citrulline. N-Acetyl-L-citrulline + H2O <=> Acetate + L-Citrulline (R09107, EC 3.5.1.16). Catalysed by acetylornithine deacetylase: U875_10115.
(7) L-Citrulline + L-Aspartate => N-(L-Arginino)succinate. Reaction R01954 (U875_21955), as in step 2 of module M00844.
(8) N-(L-Arginino)succinate => L-Arginine + Fumarate. Reaction R01086 (U875_17485, U875_19935), as in step 3 of module M00844.

## Shikimate pathway, phosphoenolpyruvate + erythrose-4P => chorismate (module M00022, partly present)
(1) Phosphoenolpyruvate + D-Erythrose 4-phosphate => 2-Dehydro-3-deoxy-D-arabino-heptonate 7-phosphate. Phosphoenolpyruvate + D-Erythrose 4-phosphate + H2O <=> 2-Dehydro-3-deoxy-D-arabino-heptonate 7-phosphate + Orthophosphate (R01826, EC 2.5.1.54). Catalysed by 3-deoxy-7-phosphoheptulonate synthase: U875_03905.
(2) 2-Dehydro-3-deoxy-D-arabino-heptonate 7-phosphate => 3-Dehydroquinate. 2-Dehydro-3-deoxy-D-arabino-heptonate 7-phosphate <=> 3-Dehydroquinate + Orthophosphate (R03083, EC 4.2.3.4). Catalysed by 3-dehydroquinate synthase: U875_00450.
(3) 3-Dehydroquinate => 3-Dehydroshikimate. 3-Dehydroquinate <=> 3-Dehydroshikimate + H2O (R03084, EC 4.2.1.10). Catalysed by 3-dehydroquinate dehydratase II: U875_02180.
(4) 3-Dehydroshikimate => Shikimate. Shikimate + NADP+ <=> 3-Dehydroshikimate + NADPH + H+ (R02413, EC 1.1.1.25). Catalysed by shikimate dehydrogenase: aroE (U875_02220).
(5) Shikimate => Shikimate 3-phosphate. Reaction R02412. No gene is listed for this step.
(6) Shikimate 3-phosphate => 5-O-(1-Carboxyvinyl)-3-phosphoshikimate. Phosphoenolpyruvate + Shikimate 3-phosphate <=> Orthophosphate + 5-O-(1-Carboxyvinyl)-3-phosphoshikimate (R03460, EC 2.5.1.19). Catalysed by 3-phosphoshikimate 1-carboxyvinyltransferase: U875_26595.
(7) 5-O-(1-Carboxyvinyl)-3-phosphoshikimate => Chorismate. 5-O-(1-Carboxyvinyl)-3-phosphoshikimate <=> Chorismate + Orthophosphate (R01714, EC 4.2.3.5). Catalysed by chorismate synthase: U875_09135.

## Isoleucine biosynthesis, pyruvate => 2-oxobutanoate (module M00535, partly present)
(1) Pyruvate => (R)-2-Methylmalate. Reaction R07399. No gene is listed for this step.
(2) (R)-2-Methylmalate => 2-Methylmaleate. (R)-2-Methylmalate <=> 2-Methylmaleate + H2O (R03896, EC 4.2.1.35). Catalysed by 3-isopropylmalate/(R)-2-methylmalate dehydratase large subunit: U875_07015, U875_07850, U875_14885; 3-isopropylmalate/(R)-2-methylmalate dehydratase small subunit: U875_07855, U875_14875.
(3) 2-Methylmaleate => D-erythro-3-Methylmalate. 2-Methylmaleate + H2O <=> D-erythro-3-Methylmalate (R03898, EC 4.2.1.35). Catalysed by 3-isopropylmalate/(R)-2-methylmalate dehydratase large subunit: U875_07015, U875_07850, U875_14885; 3-isopropylmalate/(R)-2-methylmalate dehydratase small subunit: U875_07855, U875_14875.
(4) D-erythro-3-Methylmalate => 2-Oxobutanoate. 2-Oxobutanoate + CO2 + NADH + H+ <=> D-erythro-3-Methylmalate + NAD+ (R00994, EC 1.1.1.85). Catalysed by 3-isopropylmalate dehydrogenase: U875_14870.

## Further reactions
- L-Threonine => 2-Oxobutanoate. L-Threonine <=> 2-Oxobutanoate + Ammonia (R00996, EC 4.3.1.19). Catalysed by threonine dehydratase: U875_10105, U875_19775.
- L-Methionine => S-Adenosyl-L-methionine. Orthophosphate + Diphosphate + S-Adenosyl-L-methionine <=> ATP + L-Methionine + H2O (R00177, EC 2.5.1.6). Catalysed by S-adenosylmethionine synthetase: U875_22595.
- S-Adenosyl-L-homocysteine => S-Ribosyl-L-homocysteine. S-Adenosyl-L-homocysteine + H2O <=> S-Ribosyl-L-homocysteine + Adenine (R00194, EC 3.2.2.9). Catalysed by adenosylhomocysteine nucleosidase: U875_19465.
- D-Fructose 1,6-bisphosphate <=> D-Glyceraldehyde 3-phosphate. D-Fructose 1,6-bisphosphate <=> Glycerone phosphate + D-Glyceraldehyde 3-phosphate (R01068, EC 4.1.2.13). Catalysed by fructose-bisphosphate aldolase, class II: U875_05960.
- Prephenate => L-Arogenate. Oxaloacetate + L-Arogenate <=> L-Aspartate + Prephenate (R01731, EC 2.6.1.57). Catalysed by aromatic-amino-acid transaminase: U875_00155, U875_15470, U875_20250.
- L-Arogenate => L-Phenylalanine. L-Arogenate <=> L-Phenylalanine + H2O + CO2 (R00691, EC 4.2.1.51, 4.2.1.91). Catalysed by cyclohexadienyl dehydratase: U875_24330; chorismate mutase / prephenate dehydratase: U875_17755.
- L-Serine => O-Acetyl-L-serine. L-Serine + Acetyl-CoA <=> O-Acetyl-L-serine + CoA (R00586, EC 2.3.1.30). Catalysed by serine O-acetyltransferase: U875_11370, U875_14760.
- D-Ribose 5-phosphate => 5-Phospho-alpha-D-ribose 1-diphosphate. ATP + D-Ribose 5-phosphate <=> AMP + 5-Phospho-alpha-D-ribose 1-diphosphate (R01049, EC 2.7.6.1). Catalysed by ribose-phosphate pyrophosphokinase: U875_11715, U875_20970.
- 3-Methyl-2-oxobutanoic acid => alpha-Isopropylmalate. alpha-Isopropylmalate + CoA <=> Acetyl-CoA + 3-Methyl-2-oxobutanoic acid + H2O (R01213, EC 2.3.3.13). Catalysed by 2-isopropylmalate synthase: U875_09015, U875_20230.
- alpha-Isopropylmalate => (2R,3S)-3-Isopropylmalate. (2R,3S)-3-Isopropylmalate <=> alpha-Isopropylmalate (R10170, EC 4.2.1.33). Catalysed by 3-isopropylmalate/(R)-2-methylmalate dehydratase large subunit: U875_07015, U875_07850, U875_14885; 3-isopropylmalate/(R)-2-methylmalate dehydratase small subunit: U875_07855, U875_14875.
- (2R,3S)-3-Isopropylmalate => 4-Methyl-2-oxopentanoate. (2R,3S)-3-Isopropylmalate + NAD+ <=> 4-Methyl-2-oxopentanoate + CO2 + NADH + H+ (R10052, EC 1.1.1.85). Catalysed by 3-isopropylmalate dehydrogenase: U875_14870.
- L-Aspartate => L-Alanine. L-Aspartate <=> L-Alanine + CO2 (R00397, EC 4.1.1.12). Catalysed by aspartate 4-decarboxylase: U875_16620.
- L-Glutamate => L-Glutamine. ATP + L-Glutamate + Ammonia <=> ADP + Orthophosphate + L-Glutamine (R00253, EC 6.3.1.2). Catalysed by glutamine synthetase: glnA (U875_13745).
- L-Glutamine => L-Glutamate. 2 L-Glutamate + NADP+ <=> L-Glutamine + 2-Oxoglutarate + NADPH + H+ (R00114, EC 1.4.1.13). Catalysed by glutamate synthase (NADPH) large chain: U875_00485; glutamate synthase (NADPH) small chain: gltD (U875_00490).
- L-Threonine <=> Glycine. L-Threonine <=> Glycine + Acetaldehyde (R00751, EC 4.1.2.48). Catalysed by threonine aldolase: U875_25645.
- Glycine <=> L-Serine. 5,10-Methylenetetrahydrofolate + Glycine + H2O <=> Tetrahydrofolate + L-Serine (R00945, EC 2.1.2.1). Catalysed by glycine hydroxymethyltransferase: glyA (U875_06815).
- L-Serine => Pyruvate. L-Serine <=> Pyruvate + Ammonia (R00220, EC 4.3.1.17, 4.3.1.19). Catalysed by L-serine dehydratase: U875_24280; threonine dehydratase: U875_10105, U875_19775.
- 2-Oxoglutarate <=> L-Glutamate. L-Alanine + 2-Oxoglutarate <=> Pyruvate + L-Glutamate (R00258, EC 2.6.1.2). Catalysed by alanine-synthesizing transaminase: U875_13280.
- (S)-1-Pyrroline-5-carboxylate => L-Proline. L-Proline + NAD+ <=> (S)-1-Pyrroline-5-carboxylate + NADH + H+ (R01248, EC 1.5.1.2). Catalysed by pyrroline-5-carboxylate reductase: U875_03855.
- L-Phenylalanine => L-Tyrosine. Tetrahydrobiopterin + L-Phenylalanine + Oxygen <=> Dihydrobiopterin + L-Tyrosine + H2O (R01795, EC 1.14.16.1). Catalysed by phenylalanine-4-hydroxylase: U875_23655.
- O-Acetyl-L-serine => S-Sulfo-L-cysteine. O-Acetyl-L-serine + Thiosulfate <=> S-Sulfo-L-cysteine + Acetate (R03132, EC 2.5.1.144). Catalysed by S-sulfo-L-cysteine synthase (O-acetyl-L-serine-dependent): U875_17690.
- L-Histidinol => L-Histidine. L-Histidinol + 2 NAD+ + H2O <=> L-Histidine + 2 NADH + 2 H+ (R01158, EC 1.1.1.23). Catalysed by histidinol dehydrogenase: U875_00605.
- L-Leucine <=> 4-Methyl-2-oxopentanoate. L-Leucine + 2-Oxoglutarate <=> 4-Methyl-2-oxopentanoate + L-Glutamate (R01090, EC 2.6.1.42). Catalysed by branched-chain amino acid aminotransferase: U875_20545.

## Modules complete in this genome
- Valine/isoleucine biosynthesis, pyruvate => valine / 2-oxobutanoate => isoleucine (M00019)
- Serine biosynthesis, glycerate-3P => serine (M00020)
- Tryptophan biosynthesis, chorismate => tryptophan (M00023)
- Phenylalanine biosynthesis, chorismate => phenylpyruvate => phenylalanine (M00024)
- Tyrosine biosynthesis, chorismate => HPP => tyrosine (M00025)
- Histidine biosynthesis, PRPP => histidine (M00026)
- Ornithine biosynthesis, glutamate => ornithine (M00028)
- Citrate cycle, first carbon oxidation, oxaloacetate => 2-oxoglutarate (M00010)
- Glycolysis, core module involving three-carbon compounds (M00002)
- PRPP biosynthesis, ribose-5P => PRPP (M00005)
- Pentose phosphate pathway, non-oxidative phase, fructose-6P => ribose-5P (M00007)
- Proline biosynthesis, glutamate => proline (M00015)
- Lysine biosynthesis, succinyl-DAP pathway, aspartate => lysine (M00016)
- Threonine biosynthesis, aspartate => homoserine => threonine (M00018)
- Isoleucine biosynthesis, threonine => 2-oxobutanoate => isoleucine (M00570)
- Leucine biosynthesis, 2-oxoisovalerate => 2-oxoisocaproate (M00432)
- Arginine biosynthesis, ornithine => arginine (M00844)
